P2_A3 (Mvgnu/glyclact): Transport
Organism: an organism or community that the file does not name
153 reactions and 112 genes.
The model file names no subsystems; reactions are grouped by the subsystem or pathway that their identifiers have in BiGG, VMH, KEGG or MetaCyc, so a group may be only a fragment of its pathway.

1. 2  hydroxymethyl phenol transport inout via proton symport
   2 Hydroxymethyl phenol [extracellular space] + H+ [extracellular space] <-> 2 Hydroxymethyl phenol [cytosol] + H+ [cytosol]

2. 2 Phosphoglycolate transport inout via proton symport
   2-Phosphoglycolate [extracellular space] + H+ [extracellular space] <-> 2-Phosphoglycolate [cytosol] + H+ [cytosol]

3. MNXR68734
   4-Hydroxy-benzyl alcohol [extracellular space] <-> 4-Hydroxy-benzyl alcohol [cytosol]

4. 4-hydroxy-L-threonine transport
   4-Hydroxy-L-threonine [extracellular space] <-> 4-Hydroxy-L-threonine [periplasm]
   Genes: JCDJINHA_00667 or JCDJINHA_01239 or JCDJINHA_01795 or JCDJINHA_02437

5. N-Acetyl-D-glucosamine transport via PEP:Pyr PTS
   N-Acetyl-D-glucosamine [extracellular space] + Phosphoenolpyruvate [cytosol] -> N-Acetyl-D-glucosamine 6-phosphate [cytosol] + Pyruvate [cytosol]
   Genes: JCDJINHA_02620 or (JCDJINHA_01664 and JCDJINHA_04043)

6. Galactose transport via PTS
   D-Galactose [extracellular space] + Phosphoenolpyruvate [cytosol] <-> D-Galactose 6-phosphate [cytosol] + Pyruvate [cytosol]
   Genes: JCDJINHA_02943

7. Lactose transport via PEP:Pyr PTS
   Lactose [extracellular space] + Phosphoenolpyruvate [cytosol] <-> Lactose-6-phosphate [cytosol] + Pyruvate [cytosol]
   Genes: JCDJINHA_02943

8. N acetyl D mannosamine proton symport
   N-Acetyl-D-mannosamine [extracellular space] + H+ [extracellular space] -> N-Acetyl-D-mannosamine [cytosol] + H+ [cytosol]

9. Dipeptide transport via ABC system ala-gln
   Ala-Gln [extracellular space] + ATP [cytosol] + H2O [cytosol] -> ADP [cytosol] + Ala-Gln [cytosol] + H+ [cytosol] + Phosphate [cytosol]
   Genes: JCDJINHA_03898

10. Dipeptide transport via ABC system ala-gly
   L-alanylglycine [extracellular space] + ATP [cytosol] + H2O [cytosol] -> ADP [cytosol] + L-alanylglycine [cytosol] + H+ [cytosol] + Phosphate [cytosol]
   Genes: JCDJINHA_03898

11. Dipeptide transport via ABC system ala-his
   Ala-His [extracellular space] + ATP [cytosol] + H2O [cytosol] -> ADP [cytosol] + Ala-His [cytosol] + H+ [cytosol] + Phosphate [cytosol]
   Genes: JCDJINHA_03898

12. Dipeptide transport via ABC system ala-leu
   Ala-Leu [extracellular space] + ATP [cytosol] + H2O [cytosol] -> ADP [cytosol] + Ala-Leu [cytosol] + H+ [cytosol] + Phosphate [cytosol]
   Genes: JCDJINHA_03898

13. Dipeptide transport via ABC system ala-thr
   Ala-L-Thr-L [extracellular space] + ATP [cytosol] + H2O [cytosol] -> ADP [cytosol] + Ala-L-Thr-L [cytosol] + H+ [cytosol] + Phosphate [cytosol]
   Genes: JCDJINHA_03898

14. L-alanine transport via ABC system
   L-Alanine [extracellular space] + ATP [cytosol] + H2O [cytosol] -> ADP [cytosol] + L-Alanine [cytosol] + H+ [cytosol] + Phosphate [cytosol]
   Genes: JCDJINHA_01322 or JCDJINHA_01831

15. Arbutin transport via PEPPyr PTS
   Arbutin [extracellular space] + Phosphoenolpyruvate [cytosol] -> Arbutin 6-phosphate [cytosol] + Pyruvate [cytosol]
   Genes: JCDJINHA_01664 and JCDJINHA_04043

16. L-arabinose transport via ABC system, EC 3.6.3.17
   L-Arabinose [extracellular space] + ATP [cytosol] + H2O [cytosol] -> ADP [cytosol] + L-Arabinose [cytosol] + H+ [cytosol] + Phosphate [cytosol]
   Genes: JCDJINHA_03684 and JCDJINHA_03685

17. L-arabinose transport via proton symport
   L-Arabinose [extracellular space] + H+ [extracellular space] -> L-Arabinose [cytosol] + H+ [cytosol]
   Genes: JCDJINHA_01456 or JCDJINHA_02215

18. L-ascorbate transport via PEP:Pyr PTS
   L-Ascorbate [extracellular space] + Phosphoenolpyruvate [cytosol] -> L-ascorbate-6-phosphate [cytosol] + Pyruvate [cytosol]
   Genes: JCDJINHA_00724 and JCDJINHA_00725

19. L-aspartate transport via ABC system, EC 3.6.3.21
   L-Aspartate [extracellular space] + ATP [cytosol] + H2O [cytosol] -> ADP [cytosol] + L-Aspartate [cytosol] + H+ [cytosol] + Phosphate [cytosol]
   Genes: JCDJINHA_01322 or JCDJINHA_01831 or (JCDJINHA_01322 and JCDJINHA_01324)

20. R R  butanediol transport
   R R 2 3 Butanediol [cytosol] <-> R R 2 3 Butanediol [extracellular space]

21. Benzaldehyde transport
   Benzaldehyde [cytosol] <-> Benzaldehyde [extracellular space]

22. Calcium efflux  via ABC system, EC 3.6.3.8
   ATP [cytosol] + Calcium [cytosol] + H2O [cytosol] -> ADP [cytosol] + Calcium [extracellular space] + H+ [cytosol] + Phosphate [cytosol]
   Genes: JCDJINHA_02672

23. Cellobiose transport (transport mechanism unknown - evidence from biolog data)
   Cellobiose [extracellular space] <-> Cellobiose [cytosol]

24. Choline transport via ABC system
   ATP [cytosol] + Choline [extracellular space] + H2O [cytosol] -> ADP [cytosol] + Choline [cytosol] + H+ [cytosol] + Phosphate [cytosol]
   Genes: JCDJINHA_02603 or JCDJINHA_03251

25. Cobalt transport via ABC system
   ATP [cytosol] + Co2+ [extracellular space] + H2O [cytosol] -> ADP [cytosol] + Co2+ [cytosol] + H+ [cytosol] + Phosphate [cytosol]
   Genes: JCDJINHA_01106

26. Chromate transport out via proton antiport
   Chromate [cytosol] + H+ [extracellular space] -> Chromate [extracellular space] + H+ [cytosol]

27. L-cysteine transport via ABC system, EC 3.6.3.21
   ATP [cytosol] + L-Cysteine [extracellular space] + H2O [cytosol] -> ADP [cytosol] + L-Cysteine [cytosol] + H+ [cytosol] + Phosphate [cytosol]
   Genes: JCDJINHA_01322 or JCDJINHA_01831 or (JCDJINHA_01323 and JCDJINHA_01324)

28. Major Facilitator(MFS) TCDB:2.A.1.14.6
   Chloride [extracellular space] <-> Chloride [cytosol]

29. Dodecanoate transport via proton symport
   Dodecanoate (n-C12:0) [periplasm] + H+ [periplasm] -> Dodecanoate (n-C12:0) [cytosol] + H+ [cytosol]
   Genes: JCDJINHA_00767

30. Dipeptide transport via ABC system  ala asp
   Ala L asp L [extracellular space] + ATP [cytosol] + H2O [cytosol] -> ADP [cytosol] + Ala L asp L [cytosol] + H+ [cytosol] + Phosphate [cytosol]
   Genes: JCDJINHA_02414 or JCDJINHA_03898

31. Dipeptide transport via ABC system  gly glu
   ATP [cytosol] + Gly glu L [extracellular space] + H2O [cytosol] -> ADP [cytosol] + Gly glu L [cytosol] + H+ [cytosol] + Phosphate [cytosol]
   Genes: JCDJINHA_02414 or JCDJINHA_03898

32. Dipeptide transport via ABC system  met ala
   ATP [cytosol] + H2O [cytosol] + Met L ala L C8H16N2O3S [extracellular space] -> ADP [cytosol] + H+ [cytosol] + Met L ala L C8H16N2O3S [cytosol] + Phosphate [cytosol]
   Genes: JCDJINHA_02414 or JCDJINHA_03898

33. Dipeptide transport via ABC system  gly asp
   ATP [cytosol] + Gly asp L [extracellular space] + H2O [cytosol] -> ADP [cytosol] + Gly asp L [cytosol] + H+ [cytosol] + Phosphate [cytosol]
   Genes: JCDJINHA_02414 or JCDJINHA_03898

34. Dipeptide transport via ABC system  gly pro L
   ATP [cytosol] + Gly pro L C7H12N2O3 [extracellular space] + H2O [cytosol] -> ADP [cytosol] + Gly pro L C7H12N2O3 [cytosol] + H+ [cytosol] + Phosphate [cytosol]
   Genes: JCDJINHA_02414 or JCDJINHA_03898

35. Dipeptide transport via ABC system  cgly
   ATP [cytosol] + Cys Gly [extracellular space] + H2O [cytosol] -> ADP [cytosol] + Cys Gly [cytosol] + H+ [cytosol] + Phosphate [cytosol]
   Genes: JCDJINHA_02414 or JCDJINHA_03898

36. Dipeptide transport via ABC system  ala glu
   Ala L glu L [extracellular space] + ATP [cytosol] + H2O [cytosol] -> ADP [cytosol] + Ala L glu L [cytosol] + H+ [cytosol] + Phosphate [cytosol]
   Genes: JCDJINHA_02414 or JCDJINHA_03898

37. Dipeptide transport via ABC system  gly asn
   ATP [cytosol] + Gly asn L [extracellular space] + H2O [cytosol] -> ADP [cytosol] + Gly asn L [cytosol] + H+ [cytosol] + Phosphate [cytosol]
   Genes: JCDJINHA_02414 or JCDJINHA_03898

38. 1-deoxy-d-xyluose transport
   1-deoxy-D-xylulose [extracellular space] <-> 1-deoxy-D-xylulose [periplasm]
   Genes: JCDJINHA_00667 or JCDJINHA_01239 or JCDJINHA_01795 or JCDJINHA_02437

39. Iron (II) transport via ABC system
   ATP [cytosol] + Fe2+ [extracellular space] + H2O [cytosol] -> ADP [cytosol] + Fe2+ [cytosol] + H+ [cytosol] + Phosphate [cytosol]
   Genes: JCDJINHA_01481 or (JCDJINHA_03545 and JCDJINHA_03899)

40. Iron transport from ferric-dicitrate via ABC system
   ATP [cytosol] + Fe(III)dicitrate [extracellular space] + H2O [cytosol] -> ADP [cytosol] + 2 Citrate [cytosol] + Iron (Fe3+) [cytosol] + H+ [cytosol] + Phosphate [cytosol]
   Genes: JCDJINHA_01481

41. Citrate transport via acetate antiport
   Acetate [extracellular space] + Citrate [cytosol] -> Acetate [cytosol] + Citrate [extracellular space]
   Genes: JCDJINHA_01525

42. Ferric iron uptake, plasma membrane
   Iron (Fe3+) [extracellular space] <-> Iron (Fe3+) [cytosol]
   Genes: JCDJINHA_01361 or (JCDJINHA_01360 and JCDJINHA_01361)

43. Iron (III) transport via ABC system, EC 3.6.3.30
   ATP [cytosol] + Iron (Fe3+) [extracellular space] + H2O [cytosol] -> ADP [cytosol] + Iron (Fe3+) [cytosol] + H+ [cytosol] + Phosphate [cytosol]
   Genes: JCDJINHA_01624

44. D-fructose transport via PEP:Pyr PTS
   D-Fructose [extracellular space] + Phosphoenolpyruvate [cytosol] -> D-Fructose 1-phosphate [cytosol] + Pyruvate [cytosol]
   Genes: JCDJINHA_02819 or JCDJINHA_03344 or JCDJINHA_03346 or (JCDJINHA_01664 and JCDJINHA_04043) or (JCDJINHA_01664 and JCDJINHA_04043 and JCDJINHA_04045) or (JCDJINHA_03344 and JCDJINHA_03345 and JCDJINHA_03346 and JCDJINHA_03347)

45. D-galactonate transport via proton symport, reversible
   D-Galactonate [extracellular space] + H+ [extracellular space] -> D-Galactonate [cytosol] + H+ [cytosol]
   Genes: JCDJINHA_01565

46. D-Galacturonate transport (transport mechanism unknown - evidence from biolog data)
   D-Galacturonate [extracellular space] <-> D-Galacturonate [cytosol]

47. D-galacturonate transport via proton symport, reversible
   D-Galacturonate [extracellular space] + H+ [extracellular space] -> D-Galacturonate [cytosol] + H+ [cytosol]
   Genes: JCDJINHA_04551

48. D galactose transport in via proton symport
   D-Galactose [extracellular space] + H+ [extracellular space] -> D-Galactose [cytosol] + H+ [cytosol]
   Genes: JCDJINHA_01456

49. D-glucosamine transport via PEP:Pyr PTS
   D-Glucosamine [extracellular space] + Phosphoenolpyruvate [cytosol] -> D-Glucosamine 6-phosphate [cytosol] + Pyruvate [cytosol]
   Genes: JCDJINHA_01664 and JCDJINHA_04043

50. Gamma butyrobetaine transport in via ABC system
   ATP [cytosol] + Gamma-butyrobetaine [extracellular space] + H2O [cytosol] -> ADP [cytosol] + Gamma-butyrobetaine [cytosol] + H+ [cytosol] + Phosphate [cytosol]
   Genes: JCDJINHA_03251

51. D gluconate transport via proton symport
   D Gluconate [extracellular space] + H+ [extracellular space] -> D Gluconate [cytosol] + H+ [cytosol]
   Genes: JCDJINHA_03013

52. D-gluconate transport via proton symport, reversible
   D-Gluconate [extracellular space] + H+ [extracellular space] -> D-Gluconate [cytosol] + H+ [cytosol]
   Genes: JCDJINHA_03013

53. D-glucuronate transport via proton symport, reversible
   D-Glucuronate [extracellular space] + H+ [extracellular space] -> D-Glucuronate [cytosol] + H+ [cytosol]
   Genes: JCDJINHA_04551

54. D-glucose transport via ABC system, EC 3.6.3.17
   ATP [cytosol] + D-Glucose [extracellular space] + H2O [cytosol] -> ADP [cytosol] + D-Glucose [cytosol] + H+ [cytosol] + Phosphate [cytosol]
   Genes: JCDJINHA_03685 or (JCDJINHA_01643 and JCDJINHA_03685) or (JCDJINHA_01643 and JCDJINHA_03684 and JCDJINHA_03685)

55. D-glucose transport via PEP:Pyr PTS
   D-Glucose [extracellular space] + Phosphoenolpyruvate [cytosol] -> D-Glucose 6-phosphate [cytosol] + Pyruvate [cytosol]
   Genes: JCDJINHA_02620 or JCDJINHA_03344 or (JCDJINHA_01713 and JCDJINHA_02620) or (JCDJINHA_01664 and JCDJINHA_02620 and JCDJINHA_04043)

56. L-glutamine transport via ABC system, EC 3.6.3.21
   ATP [cytosol] + L-Glutamine [extracellular space] + H2O [cytosol] -> ADP [cytosol] + L-Glutamine [cytosol] + H+ [cytosol] + Phosphate [cytosol]
   Genes: JCDJINHA_01322 or JCDJINHA_01831 or (JCDJINHA_01322 and JCDJINHA_01831) or (JCDJINHA_01322 and JCDJINHA_01324 and JCDJINHA_02252 and JCDJINHA_02255)

57. L-glutamate transport via ABC system, EC 3.6.3.21
   ATP [cytosol] + L-Glutamate [extracellular space] + H2O [cytosol] -> ADP [cytosol] + L-Glutamate [cytosol] + H+ [cytosol] + Phosphate [cytosol]
   Genes: JCDJINHA_01322 or JCDJINHA_01831 or (JCDJINHA_01322 and JCDJINHA_01324)

58. Na+/glutamate symport
   L-Glutamate [extracellular space] + Sodium [extracellular space] -> L-Glutamate [cytosol] + Sodium [cytosol]
   Genes: JCDJINHA_00206 or JCDJINHA_02175

59. Glycerol 3 phosphate transport in via proton symport
   Glycerol 3-phosphate [extracellular space] + H+ [extracellular space] -> Glycerol 3-phosphate [cytosol] + H+ [cytosol]
   Genes: JCDJINHA_03025

60. Glycine betaine transport via ABC system
   ATP [cytosol] + Glycine betaine [extracellular space] + H2O [cytosol] -> ADP [cytosol] + Glycine betaine [cytosol] + H+ [cytosol] + Phosphate [cytosol]
   Genes: JCDJINHA_00311 or JCDJINHA_02603 or JCDJINHA_03251

61. Sn-Glycerol 3-phosphate transport via ABC system, EC 3.6.3.20
   ATP [cytosol] + Glycerol 3-phosphate [extracellular space] + H2O [cytosol] -> ADP [cytosol] + Glycerol 3-phosphate [cytosol] + H+ [cytosol] + Phosphate [cytosol]
   Genes: JCDJINHA_03685

62. Glycerol-3-phosphate : phosphate antiporter
   Glycerol 3-phosphate [extracellular space] + Phosphate [cytosol] -> Glycerol 3-phosphate [cytosol] + Phosphate [extracellular space]
   Genes: JCDJINHA_03025

63. Gly-Cys ABC transporters
   ATP [cytosol] + Gly-Cys [extracellular space] + H2O [cytosol] -> ADP [cytosol] + Gly-Cys [cytosol] + Phosphate [cytosol]
   Genes: JCDJINHA_03898

64. Dipeptide transport via ABC system gly-gln
   ATP [cytosol] + Gly-Gln [extracellular space] + H2O [cytosol] -> ADP [cytosol] + Gly-Gln [cytosol] + H+ [cytosol] + Phosphate [cytosol]
   Genes: JCDJINHA_03898

65. Tripeptide transport
   ATP [cytosol] + Glycine-glycine-glutamine tripeptide [extracellular space] + H2O [cytosol] -> ADP [cytosol] + Glycine-glycine-glutamine tripeptide [cytosol] + H+ [cytosol] + Phosphate [cytosol]
   Genes: JCDJINHA_03898

66. Gly-Leu ABC transporters
   ATP [cytosol] + Gly-Leu [extracellular space] + H2O [cytosol] -> ADP [cytosol] + Gly-Leu [cytosol] + Phosphate [cytosol]
   Genes: JCDJINHA_03898

67. Dipeptide transport via ABC system gly-met
   ATP [cytosol] + Gly-Met [extracellular space] + H2O [cytosol] -> ADP [cytosol] + Gly-Met [cytosol] + H+ [cytosol] + Phosphate [cytosol]
   Genes: JCDJINHA_03898

68. Gly-Phe ABC transporters
   ATP [cytosol] + Gly-Phe [extracellular space] + H2O [cytosol] -> ADP [cytosol] + Gly-Phe [cytosol] + Phosphate [cytosol]
   Genes: JCDJINHA_03898

69. Gly-Try ABC transporters
   ATP [cytosol] + Gly-Tyr [extracellular space] + H2O [cytosol] -> ADP [cytosol] + Gly-Tyr [cytosol] + Phosphate [cytosol]
   Genes: JCDJINHA_03898

70. Glycine transport via ABC system
   ATP [cytosol] + Glycine [periplasm] + H2O [cytosol] -> ADP [cytosol] + Glycine [cytosol] + H+ [cytosol] + Phosphate [cytosol]
   Genes: JCDJINHA_03973 and JCDJINHA_03974 and JCDJINHA_03975 and JCDJINHA_03976

71. Glutathione transport
   ATP [cytosol] + Reduced glutathione [extracellular space] + H2O [cytosol] -> ADP [cytosol] + Reduced glutathione [cytosol] + H+ [cytosol] + Phosphate [cytosol]
   Genes: JCDJINHA_01323 and JCDJINHA_01324

72. L-gulonate transport
   L-gulonate [extracellular space] <-> L-gulonate [periplasm]
   Genes: JCDJINHA_00667 or JCDJINHA_01239 or JCDJINHA_01795 or JCDJINHA_02437

73. H2s transport (diffusion)
   Hydrogen sulfide [cytosol] <-> Hydrogen sulfide [extracellular space]
   Genes: none (spontaneous)

74. Hexadecanoate transport via proton symport
   H+ [periplasm] + Hexadecanoate (n-C16:0) [periplasm] -> H+ [cytosol] + Hexadecanoate (n-C16:0) [cytosol]
   Genes: JCDJINHA_00765

75. Mercury transport
   Mercury charged 2 [extracellular space] <-> Mercury charged 2 [cytosol]

76. L-histidine transport via ABC system, EC 3.6.3.21
   ATP [cytosol] + H2O [cytosol] + L-Histidine [extracellular space] -> ADP [cytosol] + H+ [cytosol] + L-Histidine [cytosol] + Phosphate [cytosol]
   Genes: JCDJINHA_01322 or JCDJINHA_01324 or JCDJINHA_01831 or JCDJINHA_01977

77. Ydroxyphenylacetate transport in via proton symporter
   4-Hydroxyphenylacetate [extracellular space] + H+ [extracellular space] -> 4-Hydroxyphenylacetate [cytosol] + H+ [cytosol]
   Genes: JCDJINHA_02917

78. Hydroquinone transport inout via proton symport
   H+ [extracellular space] + Hydroquinone [extracellular space] <-> H+ [cytosol] + Hydroquinone [cytosol]

79. L-isoleucine transport via ABC system
   ATP [cytosol] + H2O [cytosol] + L-Isoleucine [extracellular space] -> ADP [cytosol] + H+ [cytosol] + L-Isoleucine [cytosol] + Phosphate [cytosol]
   Genes: JCDJINHA_01322 or JCDJINHA_01831

80. L isoleucine reversible transport via proton symport
   H+ [extracellular space] + L-Isoleucine [extracellular space] -> H+ [cytosol] + L-Isoleucine [cytosol]
   Genes: JCDJINHA_04475 or JCDJINHA_04749

81. Inositol transport in via ABC transport
   ATP [cytosol] + H2O [cytosol] + Myo-Inositol [extracellular space] -> ADP [cytosol] + H+ [cytosol] + Myo-Inositol [cytosol] + Phosphate [cytosol]
   Genes: JCDJINHA_01624

82. Inositol transport in via proton symport
   H+ [extracellular space] + Myo-Inositol [extracellular space] -> H+ [cytosol] + Myo-Inositol [cytosol]
   Genes: JCDJINHA_00657 or JCDJINHA_01456

83. Isethionate transport via ABC system
   ATP [cytosol] + H2O [cytosol] + Isethionate [extracellular space] -> ADP [cytosol] + H+ [cytosol] + Isethionate [cytosol] + Phosphate [cytosol]

84. Potassium transport via uniport (facilitated diffusion)
   Potassium [extracellular space] <-> Potassium [cytosol]
   Genes: JCDJINHA_03793

85. Lactose transport via ABC system (import)
   ATP [cytosol] + H2O [cytosol] + Lactose [extracellular space] -> ADP [cytosol] + H+ [cytosol] + Lactose [cytosol] + Phosphate [cytosol]
   Genes: JCDJINHA_03685 or (JCDJINHA_01642 and JCDJINHA_01644 and JCDJINHA_01645)

86. L-leucine transport via ABC system
   ATP [cytosol] + H2O [cytosol] + L-Leucine [extracellular space] -> ADP [cytosol] + H+ [cytosol] + L-Leucine [cytosol] + Phosphate [cytosol]
   Genes: JCDJINHA_01322 or JCDJINHA_01831

87. L-leucine transport in via sodium symport
   L-Leucine [periplasm] + Sodium [periplasm] <-> L-Leucine [cytosol] + Sodium [cytosol]
   Genes: JCDJINHA_02498

88. L leucine reversible transport via proton symport
   H+ [extracellular space] + L-Leucine [extracellular space] -> H+ [cytosol] + L-Leucine [cytosol]
   Genes: JCDJINHA_04475 or JCDJINHA_04749

89. Tripeptide transport
   ATP [cytosol] + H2O [cytosol] + Lysine-glutamine-glycine tripeptide [extracellular space] -> ADP [cytosol] + H+ [cytosol] + Lysine-glutamine-glycine tripeptide [cytosol] + Phosphate [cytosol]
   Genes: JCDJINHA_03898

90. L lysine transport out via proton antiport reversible
   H+ [extracellular space] + L-Lysine [cytosol] -> H+ [cytosol] + L-Lysine [extracellular space]
   Genes: JCDJINHA_01631 or JCDJINHA_02452

91. MALTHPabc
   ATP [cytosol] + H2O [cytosol] + Maltoheptaose [extracellular space] -> ADP [cytosol] + H+ [cytosol] + Maltoheptaose [cytosol] + Phosphate [cytosol]
   Genes: JCDJINHA_01643 and JCDJINHA_03684 and JCDJINHA_03685

92. Maltohexaose transport via ABC system
   ATP [cytosol] + H2O [cytosol] + Maltohexaose [extracellular space] -> ADP [cytosol] + H+ [cytosol] + Maltohexaose [cytosol] + Phosphate [cytosol]
   Genes: JCDJINHA_03678 and JCDJINHA_03684 and JCDJINHA_03685

93. Maltotriose transport via ABC system, EC 3.6.3
   ATP [cytosol] + H2O [cytosol] + Maltotriose [extracellular space] -> ADP [cytosol] + H+ [cytosol] + Maltotriose [cytosol] + Phosphate [cytosol]
   Genes: JCDJINHA_03678 and JCDJINHA_03684 and JCDJINHA_03685

94. Maltose transport via ABC system, EC 3.6.3.19
   ATP [cytosol] + H2O [cytosol] + Maltose [extracellular space] -> ADP [cytosol] + H+ [cytosol] + Maltose [cytosol] + Phosphate [cytosol]
   Genes: JCDJINHA_03678 or JCDJINHA_03685 or (JCDJINHA_01643 and JCDJINHA_03685) or (JCDJINHA_03684 and JCDJINHA_03685) or (JCDJINHA_01328 and JCDJINHA_01329 and JCDJINHA_01330) or (JCDJINHA_01643 and JCDJINHA_03684 and JCDJINHA_03685)

95. Maltose transport via PEP:Pyr PTS
   Maltose [extracellular space] + Phosphoenolpyruvate [cytosol] -> Maltose 6'-phosphate [cytosol] + Pyruvate [cytosol]
   Genes: (JCDJINHA_01664 and JCDJINHA_04043) or (JCDJINHA_01713 and JCDJINHA_02620)

96. MAN1P transport inout via proton symport
   H+ [extracellular space] + D-Mannose 1-phosphate [extracellular space] <-> H+ [cytosol] + D-Mannose 1-phosphate [cytosol]

97. D-mannose transport via PEP:Pyr PTS
   D-Mannose [extracellular space] + Phosphoenolpyruvate [cytosol] -> D-Mannose 6-phosphate [cytosol] + Pyruvate [cytosol]
   Genes: JCDJINHA_02620 or JCDJINHA_03344 or JCDJINHA_03346 or JCDJINHA_04045 or (JCDJINHA_01664 and JCDJINHA_02819 and JCDJINHA_04043) or (JCDJINHA_03344 and JCDJINHA_03345 and JCDJINHA_03346 and JCDJINHA_03347)

98. D-methionine transport via ABC system
   ATP [cytosol] + H2O [cytosol] + D-Methionine [extracellular space] -> ADP [cytosol] + H+ [cytosol] + D-Methionine [cytosol] + Phosphate [cytosol]
   Genes: JCDJINHA_02250 or JCDJINHA_03499 or (JCDJINHA_02248 and JCDJINHA_02249 and JCDJINHA_02250)

99. L-Methionine S-oxide transport via ABC system
   ATP [cytosol] + H2O [cytosol] + L-Methionine Sulfoxide [extracellular space] -> ADP [cytosol] + H+ [cytosol] + L-Methionine Sulfoxide [cytosol] + Phosphate [cytosol]
   Genes: JCDJINHA_02250

100. L-Methionine R-oxide transport via ABC system
   ATP [cytosol] + H2O [cytosol] + L-methionine-R-sulfoxide [extracellular space] -> ADP [cytosol] + H+ [cytosol] + L-methionine-R-sulfoxide [cytosol] + Phosphate [cytosol]
   Genes: JCDJINHA_02250

101. L methionine R oxide transport via ABC system
   ATP [cytosol] + H2O [cytosol] + L methionine R oxide [extracellular space] -> ADP [cytosol] + H+ [cytosol] + L methionine R oxide [cytosol] + Phosphate [cytosol]
   Genes: JCDJINHA_02248 and JCDJINHA_02249 and JCDJINHA_02250

102. L methionine S oxide transport via ABC system
   ATP [cytosol] + H2O [cytosol] + L Methionine S oxide [extracellular space] -> ADP [cytosol] + H+ [cytosol] + L Methionine S oxide [cytosol] + Phosphate [cytosol]
   Genes: JCDJINHA_02248 and JCDJINHA_02249 and JCDJINHA_02250

103. L-methionine transport via ABC system
   ATP [cytosol] + H2O [cytosol] + L-Methionine [extracellular space] -> ADP [cytosol] + H+ [cytosol] + L-Methionine [cytosol] + Phosphate [cytosol]
   Genes: JCDJINHA_01322 or JCDJINHA_01831 or JCDJINHA_03499 or (JCDJINHA_02250 and JCDJINHA_03499) or (JCDJINHA_02248 and JCDJINHA_02249 and JCDJINHA_02250)

104. Magnesium transport in/out via permease (no H+)
   Magnesium [cytosol] <-> Magnesium [extracellular space]
   Genes: JCDJINHA_01336

105. D-Mannitol 1-phosphate transport (transport mechanism unknown - evidence from biolog data)
   D-Mannitol 1-phosphate [extracellular space] <-> D-Mannitol 1-phosphate [cytosol]

106. Mannitol transport via PEP:Pyr PTS
   D-Mannitol [extracellular space] + Phosphoenolpyruvate [cytosol] -> D-Mannitol 1-phosphate [cytosol] + Pyruvate [cytosol]
   Genes: JCDJINHA_02813 or (JCDJINHA_01664 and JCDJINHA_04043)

107. Manganese transport via ABC system, EC 3.6.3.35
   ATP [cytosol] + H2O [cytosol] + Manganese [extracellular space] -> ADP [cytosol] + H+ [cytosol] + Manganese [cytosol] + Phosphate [cytosol]
   Genes: JCDJINHA_04366 or (JCDJINHA_01776 and JCDJINHA_01778) or (JCDJINHA_01777 and JCDJINHA_01778) or (JCDJINHA_01776 and JCDJINHA_01777 and JCDJINHA_01778)

108. T06232b, EC 3.6.3.29
   ATP [cytosol] + H2O [cytosol] + Molybdate [cytosol] -> ADP [cytosol] + H+ [cytosol] + Molybdate [extracellular space] + Phosphate [cytosol]

109. NADH: quinone oxidoreductas, NQR-type
   4 H+ [cytosol] + Sodium [cytosol] + Nicotinamide adenine dinucleotide - reduced [cytosol] + Ubiquinone-8 [cytosol] -> 3 H+ [periplasm] + Sodium [periplasm] + Nicotinamide adenine dinucleotide [cytosol] + Ubiquinol-8 [cytosol]
   Genes: JCDJINHA_02425 and JCDJINHA_02426 and JCDJINHA_02427 and JCDJINHA_02428 and JCDJINHA_02429 and JCDJINHA_02430

110. Nickel transport via ABC system, EC 3.6.3.24
   ATP [cytosol] + H2O [cytosol] + Nickel [extracellular space] -> ADP [cytosol] + H+ [cytosol] + Nickel [cytosol] + Phosphate [cytosol]
   Genes: JCDJINHA_03251

111. Octadecanoate transport via proton symport
   H+ [periplasm] + Octadecanoate (n-C18:0) [periplasm] -> H+ [cytosol] + Octadecanoate (n-C18:0) [cytosol]
   Genes: JCDJINHA_00766

112. Octadecenoate transport via proton symport
   H+ [periplasm] + Octadecenoate (n-C18:1) [periplasm] -> H+ [cytosol] + Octadecenoate (n-C18:1) [cytosol]
   Genes: JCDJINHA_00766

113. PACt2r
   H+ [extracellular space] + Phenylacetic acid [extracellular space] -> H+ [cytosol] + Phenylacetic acid [cytosol]

114. PIMEtr
   Pimelate [extracellular space] -> Pimelate [cytosol]

115. Phosphate transport in/out via three Na+ symporter
   3 Sodium [extracellular space] + Phosphate [extracellular space] -> 3 Sodium [cytosol] + Phosphate [cytosol]
   Genes: JCDJINHA_02801

116. Propanoyl phosphate transport (transport mechanism unknown - evidence from biolog data)
   Propanoyl phosphate [extracellular space] <-> Propanoyl phosphate [cytosol]

117. L-proline transport via ABC system
   ATP [cytosol] + H2O [cytosol] + L-Proline [extracellular space] -> ADP [cytosol] + H+ [cytosol] + Phosphate [cytosol] + L-Proline [cytosol]
   Genes: JCDJINHA_00311 or JCDJINHA_01322 or JCDJINHA_01831 or JCDJINHA_02603

118. Putrescine transport via ABC system, EC 3.6.3.31
   ATP [cytosol] + H2O [cytosol] + Putrescine [extracellular space] -> ADP [cytosol] + H+ [cytosol] + Phosphate [cytosol] + Putrescine [cytosol]
   Genes: JCDJINHA_01624 or JCDJINHA_02152 or JCDJINHA_02373 or JCDJINHA_02603

119. Agmatine/putrescine antiporter (periplasm)
   Agmatine [periplasm] + Putrescine [cytosol] <-> Agmatine [cytosol] + Putrescine [periplasm]
   Genes: JCDJINHA_02655

120. Raffinose transport in via proton symport
   H+ [extracellular space] + Raffinose [extracellular space] -> H+ [cytosol] + Raffinose [cytosol]

121. L-rhamnose transport (ATP-dependent)
   ATP [cytosol] + H2O [cytosol] + L-Rhamnose [extracellular space] -> ADP [cytosol] + H+ [cytosol] + Phosphate [cytosol] + L-Rhamnose [cytosol]
   Genes: JCDJINHA_02414 and JCDJINHA_02415

122. Salicin transport via PEP:Pyr PTS
   Phosphoenolpyruvate [cytosol] + Salicin [extracellular space] -> Pyruvate [cytosol] + Salicin 6-phosphate [cytosol]
   Genes: JCDJINHA_01664 and JCDJINHA_04043

123. Tripeptide transport
   ATP [cytosol] + H2O [cytosol] + Serine-glutamine-glycine tripeptide [extracellular space] -> ADP [cytosol] + H+ [cytosol] + Phosphate [cytosol] + Serine-glutamine-glycine tripeptide [cytosol]
   Genes: JCDJINHA_03898

124. SKMt2
   H+ [extracellular space] + Shikimate [extracellular space] -> H+ [cytosol] + Shikimate [cytosol]
   Genes: JCDJINHA_03431

125. Siderophore Mediated Iron Acquisition: Staphyloferrin A export
   ATP [cytosol] + H2O [cytosol] + Staphyloferrin A [cytosol] -> ADP [cytosol] + H+ [cytosol] + Phosphate [cytosol] + Staphyloferrin A [extracellular space]
   Genes: JCDJINHA_01481

126. Siderophore Mediated Iron Acquisition: Staphyloferrin A transport via ABC
   ATP [cytosol] + H2O [cytosol] + Iron bound extracellular staphyloferrin B [extracellular space] -> ADP [cytosol] + Fe2+ [cytosol] + H+ [cytosol] + Phosphate [cytosol] + Staphyloferrin B [cytosol]
   Genes: JCDJINHA_01481

127. STFRNBt
   Staphyloferrin B [cytosol] -> Staphyloferrin B [extracellular space]
   Genes: JCDJINHA_04145

128. Sulfate transport in via proton symport
   H+ [extracellular space] + Sulfate [extracellular space] -> H+ [cytosol] + Sulfate [cytosol]
   Genes: JCDJINHA_00661

129. Spermidine transport via ABC system, EC 3.6.3.31
   ATP [cytosol] + H2O [cytosol] + Spermidine [extracellular space] -> ADP [cytosol] + H+ [cytosol] + Phosphate [cytosol] + Spermidine [cytosol]
   Genes: JCDJINHA_01624 or JCDJINHA_02152 or JCDJINHA_02603

130. Sucrose ABC transporter (periplasm)
   ATP [cytosol] + H2O [cytosol] + Sucrose [periplasm] -> ADP [cytosol] + H+ [cytosol] + Phosphate [cytosol] + Sucrose [cytosol]
   Genes: JCDJINHA_01643

131. Sucrose transport via PEP:Pyr PTS
   Phosphoenolpyruvate [cytosol] + Sucrose [extracellular space] -> Pyruvate [cytosol] + Sucrose 6-phosphate [cytosol]
   Genes: (JCDJINHA_01664 and JCDJINHA_04043) or (JCDJINHA_01664 and JCDJINHA_03943 and JCDJINHA_04043)

132. Sulfate transport via ABC system, EC 3.6.3.25
   ATP [cytosol] + H2O [cytosol] + Sulfate [extracellular space] -> ADP [cytosol] + H+ [cytosol] + Phosphate [cytosol] + Sulfate [cytosol]
   Genes: JCDJINHA_01624 or JCDJINHA_02373

133. Sulfur diffusion
   Sulfur [extracellular space] <-> Sulfur [cytosol]
   Genes: none (spontaneous)

134. D-tartrate transport (transport mechanism unknown - evidence from biolog data)
   D-tartrate [extracellular space] <-> D-tartrate [cytosol]

135. L-tartrate transport (transport mechanism unknown - evidence from biolog data)
   L-tartrate [extracellular space] <-> L-tartrate [cytosol]

136. Taurine transport via ABC system, EC 3.6.3.36
   ATP [cytosol] + H2O [cytosol] + Taurine [extracellular space] -> ADP [cytosol] + H+ [cytosol] + Phosphate [cytosol] + Taurine [cytosol]
   Genes: JCDJINHA_02372 or JCDJINHA_02373

137. Thymine transport inout via proton symport
   H+ [extracellular space] + Thymine [extracellular space] -> H+ [cytosol] + Thymine [cytosol]

138. Trehalose  transport via ABC system
   ATP [cytosol] + H2O [cytosol] + Trehalose [extracellular space] -> ADP [cytosol] + H+ [cytosol] + Phosphate [cytosol] + Trehalose [cytosol]
   Genes: JCDJINHA_01643 and JCDJINHA_03684 and JCDJINHA_03685

139. Trehalose transport via PEP:Pyr PTS, EC 2.7.1.69
   Phosphoenolpyruvate [cytosol] + Trehalose [extracellular space] -> Pyruvate [cytosol] + Alpha,alpha'-Trehalose 6-phosphate [cytosol]
   Genes: JCDJINHA_01664 and JCDJINHA_04043

140. Thiosulfate permease
   H+ [extracellular space] + Thiosulfate [extracellular space] -> H+ [cytosol] + Thiosulfate [cytosol]
   Genes: JCDJINHA_03779

141. Thiosulfate transport via ABC system, EC 3.6.3.25
   ATP [cytosol] + H2O [cytosol] + Thiosulfate [extracellular space] -> ADP [cytosol] + H+ [cytosol] + Phosphate [cytosol] + Thiosulfate [cytosol]
   Genes: JCDJINHA_02373

142. Tetradecanoate transport via proton symport
   H+ [periplasm] + Tetradecanoate (n-C14:0) [periplasm] -> H+ [cytosol] + Tetradecanoate (n-C14:0) [cytosol]
   Genes: JCDJINHA_00767

143. L-valine transport via ABC system
   ATP [cytosol] + H2O [cytosol] + L-Valine [extracellular space] -> ADP [cytosol] + H+ [cytosol] + Phosphate [cytosol] + L-Valine [cytosol]
   Genes: JCDJINHA_01322 or JCDJINHA_01831

144. L valine reversible transport via proton symport
   H+ [extracellular space] + L-Valine [extracellular space] -> H+ [cytosol] + L-Valine [cytosol]
   Genes: JCDJINHA_04475 or JCDJINHA_04749

145. Oligo-xylan ABC transport
   ATP [cytosol] + H2O [cytosol] + Xylan (4 backbone units, 1 glcur side chain) [extracellular space] -> ADP [cytosol] + H+ [cytosol] + Phosphate [cytosol] + Xylan (4 backbone units, 1 glcur side chain) [cytosol]
   Genes: JCDJINHA_02414 and JCDJINHA_02415

146. Xylobiose ABC transport
   ATP [cytosol] + H2O [cytosol] + Xylobiose [extracellular space] -> ADP [cytosol] + H+ [cytosol] + Phosphate [cytosol] + Xylobiose [cytosol]

147. D-xylose transport via ABC system
   ATP [cytosol] + H2O [cytosol] + D-Xylose [extracellular space] -> ADP [cytosol] + H+ [cytosol] + Phosphate [cytosol] + D-Xylose [cytosol]
   Genes: JCDJINHA_00867 or (JCDJINHA_02414 and JCDJINHA_02415)

148. D-xylose transport in via proton symport
   H+ [extracellular space] + D-Xylose [extracellular space] -> H+ [cytosol] + D-Xylose [cytosol]
   Genes: JCDJINHA_00657 or JCDJINHA_01456

149. Zinc transport via ABC system, EC 3.6.3.5
   ATP [cytosol] + H2O [cytosol] + Zinc [extracellular space] -> ADP [cytosol] + H+ [cytosol] + Phosphate [cytosol] + Zinc [cytosol]
   Genes: JCDJINHA_01253 or (JCDJINHA_01253 and JCDJINHA_01952)

150. Acetoin transport via ABC system
   R Acetoin [extracellular space] + ATP [cytosol] + H2O [cytosol] -> R Acetoin [cytosol] + ADP [cytosol] + H+ [cytosol] + Phosphate [cytosol]
   Genes: JCDJINHA_04211 or (JCDJINHA_04211 and JCDJINHA_04212)

151. Acetoin efflux  via ABC system
   R Acetoin [cytosol] + ATP [cytosol] + H2O [cytosol] -> R Acetoin [extracellular space] + ADP [cytosol] + H+ [cytosol] + Phosphate [cytosol]
   Genes: JCDJINHA_04211 and JCDJINHA_04212

152. D-ribose transport via ABC system, EC 3.6.3.17
   ATP [cytosol] + H2O [cytosol] + D-Ribose [extracellular space] -> ADP [cytosol] + H+ [cytosol] + Phosphate [cytosol] + D-Ribose [cytosol]
   Genes: JCDJINHA_00868 or JCDJINHA_03685 or (JCDJINHA_00869 and JCDJINHA_03885) or (JCDJINHA_01253 and JCDJINHA_04339) or (JCDJINHA_01643 and JCDJINHA_03685) or (JCDJINHA_00867 and JCDJINHA_03884 and JCDJINHA_04340) or (JCDJINHA_01643 and JCDJINHA_03684 and JCDJINHA_03685) or (JCDJINHA_03342 and JCDJINHA_03885 and JCDJINHA_04339) or (JCDJINHA_00239 and JCDJINHA_03884 and JCDJINHA_03885 and JCDJINHA_03886)

153. D ribose transport out via ABC system
   ATP [cytosol] + H2O [cytosol] + D-Ribose [cytosol] -> ADP [cytosol] + H+ [cytosol] + Phosphate [cytosol] + D-Ribose [extracellular space]
   Genes: JCDJINHA_00239 and JCDJINHA_03884 and JCDJINHA_03885 and JCDJINHA_03886

Genes: JCDJINHA_00667, JCDJINHA_01239, JCDJINHA_01795, JCDJINHA_02437, JCDJINHA_02620, JCDJINHA_01664, JCDJINHA_04043, JCDJINHA_04211, JCDJINHA_04212, JCDJINHA_02655, JCDJINHA_03898, JCDJINHA_01322, JCDJINHA_01831, JCDJINHA_03684, JCDJINHA_03685, JCDJINHA_01456, JCDJINHA_02215, JCDJINHA_00724, JCDJINHA_00725, JCDJINHA_01324, JCDJINHA_02672, JCDJINHA_02603, JCDJINHA_03251, JCDJINHA_01525, JCDJINHA_01106, JCDJINHA_01323, JCDJINHA_00767, JCDJINHA_02414, JCDJINHA_01481, JCDJINHA_03545, JCDJINHA_03899, JCDJINHA_01624, JCDJINHA_01361, JCDJINHA_01360, JCDJINHA_02819, JCDJINHA_03344, JCDJINHA_03346, JCDJINHA_04045, JCDJINHA_03345, JCDJINHA_03347, JCDJINHA_01565, JCDJINHA_04551, JCDJINHA_02943, JCDJINHA_03013, JCDJINHA_01643, JCDJINHA_01713, JCDJINHA_02252, JCDJINHA_02255, JCDJINHA_00206, JCDJINHA_02175, JCDJINHA_03025, JCDJINHA_00311, JCDJINHA_03973, JCDJINHA_03974, JCDJINHA_03975, JCDJINHA_03976, JCDJINHA_00765, JCDJINHA_01977, JCDJINHA_02917, JCDJINHA_04475, JCDJINHA_04749, JCDJINHA_00657, JCDJINHA_03793, JCDJINHA_01642, JCDJINHA_01644, JCDJINHA_01645, JCDJINHA_02498, JCDJINHA_01631, JCDJINHA_02452, JCDJINHA_03678, JCDJINHA_01328, JCDJINHA_01329, JCDJINHA_01330, JCDJINHA_02250, JCDJINHA_03499, JCDJINHA_02248, JCDJINHA_02249, JCDJINHA_01336, JCDJINHA_02813, JCDJINHA_04366, JCDJINHA_01776, JCDJINHA_01778, JCDJINHA_01777, JCDJINHA_02425, JCDJINHA_02426, JCDJINHA_02427, JCDJINHA_02428, JCDJINHA_02429, JCDJINHA_02430, JCDJINHA_00766, JCDJINHA_02801, JCDJINHA_02152, JCDJINHA_02373, JCDJINHA_00868, JCDJINHA_00869, JCDJINHA_03885, JCDJINHA_01253, JCDJINHA_04339, JCDJINHA_00867, JCDJINHA_03884, JCDJINHA_04340, JCDJINHA_03342, JCDJINHA_00239, JCDJINHA_03886, JCDJINHA_02415, JCDJINHA_03431, JCDJINHA_00661, JCDJINHA_04145, JCDJINHA_03943, JCDJINHA_02372, JCDJINHA_03779, JCDJINHA_01952